Folate metabolism in Streptococcus agalactiae GB00601
Subsystem of AGORA2 Streptococcus agalactiae GB00601, a genome-scale metabolic model of Streptococcus agalactiae GB00601, version 2.01. It holds 29 reactions and 28 genes.

1. 4-amino-4-deoxychorismate synthase, EC 2.6.1.85
   chorismate + L-glutamine => 4-amino-4-deoxychorismate + L-glutamate  (cytosol)
   Genes: 1154923.3.1678_22.peg or 1154923.3.830_21.peg

2. 4-aminobenzoate synthase, EC 4.1.3.38
   4-amino-4-deoxychorismate => 4-Aminobenzoate + H+ + Pyruvate  (cytosol)
   Genes: 1154923.3.1678_22.peg

3. dihydropteroate synthase, EC 2.5.1.15
   2-Amino-4-hydroxy-6-hydroxymethyl-7,8-dihydropteridine + 4-Aminobenzoate => Dihydropteroate + H2O  (cytosol)
   Genes: (SAG0332_RS114375 or WP_000690163.1) or aroA

4. dihydrofolate synthase, EC 6.3.2.12
   ATP + Dihydropteroate + L-glutamate => ADP + 7,8-Dihydrofolate + H+ + phosphate  (cytosol)
   Genes: 1154923.3.1259_11_19.peg

5. dihydrofolate reductase, EC 1.5.1.3
   7,8-Dihydrofolate + NADP+ <=> Folate + NADPH  (cytosol)
   Genes: QOR44_RS06445 or SAG0332_RS119230 or WP_000358407.1

6. Dihydrofolate Reductase, EC 1.5.1.3
   7,8-Dihydrofolate + H+ + NADPH <=> NADP+ + 5,6,7,8-Tetrahydrofolate  (cytosol)
   Genes: 1154923.3.270_12.peg

7. 5-Formyltetrahydrofolate:L-glutamate N-formiminotransferase
   5-formyltetrahydrofolate(2-) + L-glutamate <=> H+ + N-Formyl-L-glutamate + 5,6,7,8-Tetrahydrofolate  (cytosol)
   Genes: SAG0332_RS113425 or fmt

8. TetrahydrofolateL-glutamate gamma-ligase (ADP-forming), EC 6.3.2.17
   ATP + L-glutamate + 5,6,7,8-Tetrahydrofolate => ADP + H+ + phosphate + Tetrahydrofolyl-[Glu](2)  (cytosol)
   Genes: 1154923.3.1259_11_19.peg

9. Formate-Tetrahydrofolate Ligase, EC 6.3.2.17
   ATP + Formate + 5,6,7,8-Tetrahydrofolate => 10-Formyltetrahydrofolate + ADP + phosphate  (cytosol)
   Genes: WP_000845307.1 or SAG0332_RS114090

10. Folylpolyglutamate Synthetase (10Fthf), EC 6.3.2.17
   10-Formyltetrahydrofolate + ATP + 4 L-glutamate => 10-formyltetrahydrofolate-[Glu](5) + ADP + 3 H2O + H+ + phosphate  (cytosol)
   Genes: SAG0332_RS114385 and (SAG0332_RS114385 or WP_000222112.1)

11. Methenyltetrahydrofolate Cyclohydrolase, EC 3.5.4.9
   H2O + 5,10-Methenyltetrahydrofolate <=> 10-Formyltetrahydrofolate + H+  (cytosol)
   Genes: (SAG0332_RS114090 or WP_000845307.1) or (SAG0332_RS116720 and SAG0332_RS116720)

12. Glutamate formiminotransferase (EC 2.1.2.5) @ Glutamate formyltransferase
   5-Formiminotetrahydrofolate + L-glutamate <=> N-Formimidoyl-L-glutamate + H+ + 5,6,7,8-Tetrahydrofolate  (cytosol)
   Genes: SAG0332_RS113425 or fmt

13. Glycine Cleavage System, EC 2.1.2.10
   Glycine + NAD+ + 5,6,7,8-Tetrahydrofolate => CO2 + 5,10-Methylenetetrahydrofolate + NADH + Ammonium  (cytosol)
   Genes: SAG0332_RS115895 or WP_000686116.1

14. methylenetetrahydrofolate reductase NADPH2, EC 1.5.1.20
   5-Methyltetrahydrofolate + NADP+ <=> 2 H+ + 5,10-Methylenetetrahydrofolate + NADPH  (cytosol)
   Genes: SAG0332_RS118525

15. Methylenetetrahydrofolate Dehydrogenase (NADP), EC 1.5.1.5
   5,10-Methylenetetrahydrofolate + NADP+ <=> 5,10-Methenyltetrahydrofolate + NADPH  (cytosol)
   Genes: SAG0332_RS116720 and SAG0332_RS116720

16. aminomethyltransferase
   5-formyltetrahydrofolate(2-) + H+ <=> H2O + 5,10-Methenyltetrahydrofolate  (cytosol)
   Genes: WP_000686116.1 or SAG0332_RS115895

17. rxn03005
   N2-Formyl-N1-(5-phospho-D-ribosyl)glycinamide + 2 H+ + 5,6,7,8-Tetrahydrofolate <=> N1-(5-Phospho-D-ribosyl)glycinamide + H2O + 5,10-Methenyltetrahydrofolate  (cytosol)
   Genes: WP_000686116.1 or SAG0332_RS115895

18. dihydropteroate synthase, EC 2.5.1.15
   2-Amino-4-hydroxy-6-hydroxymethyl-7,8-dihydropteridine diphosphate + 4-Aminobenzoate => Dihydropteroate + Diphosphate  (cytosol)
   Genes: 1154923.3.1261.peg

19. alkaline phosphatase (Dihydroneopterin), EC 3.1.3.1
   7,8-dihydroneopterin 3-triphosphate(4-) + 3 H2O => Dihydroneopterin + 2 H+ + 3 phosphate  (cytosol)
   Genes: QOR44_RS06790

20. dihydroneopterin aldolase, EC 4.1.2.25
   Dihydroneopterin => 2-Amino-4-hydroxy-6-hydroxymethyl-7,8-dihydropteridine + glycolaldehyde  (cytosol)
   Genes: 1154923.3.1262_7.peg

21. 2-amino-4-hydroxy-6-hydroxymethyldihydropteridine diphosphokinase, EC 2.7.6.3
   2-Amino-4-hydroxy-6-hydroxymethyl-7,8-dihydropteridine + ATP => 2-Amino-4-hydroxy-6-hydroxymethyl-7,8-dihydropteridine diphosphate + AMP + H+  (cytosol)
   Genes: 1154923.3.1263.peg

22. Meso-diaminopimelate D-dehydrogenase, EC 1.4.1.16
   meso-2,6-Diaminoheptanedioate + H2O + NADP+ <=> H+ + L-2-Amino-6-oxopimelate + NADPH + Ammonium  (cytosol)
   Genes: WP_000200433.1

23. Dihydroneopterin triphosphate pyrophosphatase, EC 3.6.1.-
   7,8-dihydroneopterin 3-triphosphate(4-) + H2O => Dihydroneopterin monophosphate + H+ + Diphosphate  (cytosol)

24. Dihydroneopterin monophosphate dephosphorylase, EC 3.6.1.-
   Dihydroneopterin monophosphate + H2O => Dihydroneopterin + phosphate  (cytosol)

25. 5-Formethyltetrahydrofolate Cyclo-Ligase, EC 6.3.3.2
   5-formyltetrahydrofolate(2-) + ATP => ADP + 5,10-Methenyltetrahydrofolate + phosphate  (cytosol)
   Genes: WP_000412417.1 or SAG0332_RS119380

26. GTP 7, 8-8, 9-Dihydrolase, EC 3.5.4.16
   GTP + H2O => Formamidopyrimidine nucleoside triphosphate  (cytosol)
   Genes: SAG0332_RS114380

27. Formamidopyrimidine Nucleoside Triphosphate 7, 8-8, 9-Dihydrolase, EC 3.5.4.16
   Formamidopyrimidine nucleoside triphosphate + H2O => 2,5-Diaminopyrimidine nucleoside triphosphate + Formate + H+  (cytosol)
   Genes: SAG0332_RS114380

28. GTP 7, 8-8, 9-Dihydrolase, EC 3.5.4.16
   2,5-Diaminopyrimidine nucleoside triphosphate => 2,5-Diamino-6-(5-triphosphoryl-3,4-trihydroxy-2-oxopentyl)- amino-4-oxopyrimidine  (cytosol)
   Genes: SAG0332_RS114380

29. 2-Amino-4-Hydroxy-6- (Erythro-1, 2, 3-Trihydroxypropyl) Dihydropteridine Triphosphate 7, 8-8, 9-Dihydrolase, EC 3.5.4.16
   7,8-dihydroneopterin 3-triphosphate(4-) + H2O => 2,5-Diamino-6-(5-triphosphoryl-3,4-trihydroxy-2-oxopentyl)- amino-4-oxopyrimidine  (cytosol)
   Genes: SAG0332_RS114380